Lysine biosynthesis in Lacticaseibacillus rhamnosus
Subsystem of Lactobacillus rhamnosus strain Lrh31 (Tjmoutinho/Lactobacillus), a genome-scale metabolic model of Lacticaseibacillus rhamnosus. It holds 8 reactions and 6 genes.
The model file names no subsystems; reactions are grouped by the subsystem or pathway that their identifiers have in BiGG, VMH, KEGG or MetaCyc, so a group may be only a fragment of its pathway.

1. Acetyl-L,L-diaminopimelate aminotransferase (rxn03086_c), EC 2.6.1.-
   2-Oxoglutarate + N-acetyl-LL-2,6-diaminopimelate <=> L-Glutamate + L-2-Acetamido-6-oxopimelate  (cytosol)
   Genes: 47715_._140_._peg_._2959 or 47715_._140_._peg_._722

2. Acetyl-CoA:L-2,3,4,5-tetrahydrodipicolinate N2-acetyltransferase (rxn03030_c), EC 2.3.1.89
   H2O + Acetyl-CoA + tetrahydrodipicolinate <=> CoA + L-2-Acetamido-6-oxopimelate  (cytosol)
   Genes: 47715_._140_._peg_._519

3. N6-Acetyl-LL-2,6-diaminoheptanedioate amidohydrolase (rxn01972_c), EC 3.5.1.47
   H2O + N-acetyl-LL-2,6-diaminopimelate <=> Acetate + LL-2,6-Diaminopimelate  (cytosol)
   Genes: 47715_._140_._peg_._518

4. LL-2,6-Diaminoheptanedioate 2-epimerase (rxn01974_c), EC 5.1.1.7
   LL-2,6-Diaminopimelate <=> meso-2,6-Diaminopimelate  (cytosol)
   Genes: 47715_._140_._peg_._523

5. meso-2,6-diaminoheptanedioate carboxy-lyase (L-lysine-forming) (rxn00313_c), EC 4.1.1.20
   H+ + meso-2,6-Diaminopimelate <=> CO2 + L-Lysine  (cytosol)
   Genes: 47715_._140_._peg_._520

6. UDP-N-acetylmuramoyl-L-alanyl-D-glutamate:(L)-meso-2,6-diaminoheptanedioate gamma-ligase (ADP-forming) (rxn02011_c), EC 6.3.2.13
   ATP + meso-2,6-Diaminopimelate + UDP-N-acetylmuramoyl-L-alanyl-D-glutamate => ADP + Phosphate + H+ + UDP-N-acetylmuramoyl-L-alanyl-D-gamma-glutamyl-meso-2-6-diaminopimelate  (cytosol)

7. UDP-N-acetylmuramoyl-L-alanyl-D-glutamyl-meso-2,6-diaminoheptanedioate:D-alanyl-D-alanine ligase(ADP-forming) (rxn03164_c), EC 6.3.2.10, 6.3.2.15
   ATP + Ala-Ala + UDP-N-acetylmuramoyl-L-alanyl-D-gamma-glutamyl-meso-2-6-diaminopimelate => ADP + Phosphate + H+ + UDP-N-acetylmuramoyl-L-alanyl-D-glutamyl-6-carboxy-L-lysyl-D-alanyl- D-alanine  (cytosol)

8. rxn03012 (rxn03012_c), EC 3.5.99.-
   L-2-Amino-6-oxopimelate => H2O + H+ + tetrahydrodipicolinate  (cytosol)